One subsystem of iSS1393 (opencobra/cobratoolbox), a genome-scale metabolic model of Mus musculus: 9 reactions and 6 genes.

reaction | equation | compartment | EC | gene rule | PMID
Hydrolysis of Alanylalanine | H2O + D-Alanyl-D-alanine <-> 2 L-Alanine | cytosol | - | Cndp1 or Cndp2 | -
hydrolysis of L-Carnosine for uptake | H2O + carnosine <-> beta-Alanine + L-Histidine | cytosol | - | Cndp1 or Cndp2 | -
hydrolysis of glycylycine for uptake | H2O + Glycyl-glycine <-> 2 Glycine | cytosol | - | Cndp1 or Cndp2 | -
hydrolysis of Glycylleucine in the small intestine for cellular uptake | H2O + Glycylleucine <-> L-Leucine + Glycine | cytosol | 3.4.11.2 | Dpep1 or Cndp2 | -
hydrolysis of Prolylglycine in the small intestine for cellular uptake | H2O + Glycylproline <-> Glycine + L-Proline | cytosol | 3.4.13.18 | Pepd | -
hydrolysis of glycylsarcosine for uptake | H2O + Glycylsarcosine <-> Glycine + Sarcosine | cytosol | - | Tpp1 | -
hydrolysis of leucylglycine | H2O + Leucylglycine <-> L-Leucine + Glycine | cytosol | 3.4.11.1 | - | -
hydrolysis of glycylproline in the small intestine for cellular uptake | H2O + L-Prolinylglycine <-> Glycine + L-Proline | cytosol | - | Pepd | -
hydrolysis of Leucylleucine in the small intestine for cellular uptake | H2O + Leucylleucine <-> 2 L-Leucine | cytosol | 3.4.13 | Lap3 | -

Genes: Cndp1, Cndp2, Dpep1, Pepd, Tpp1, Lap3

Subsystem: Dipeptide Degradation